One subsystem of Path2Models BMID000000140256, a genome-scale metabolic model of Streptococcus agalactiae serotype Ia (strain ATCC 27591 / A909 / CDC SS700): 7 reactions and 5 genes.
The model assigns no subsystems; reactions are grouped by the KEGG pathway of their KEGG reaction, so a group may be only a fragment of its pathway. Arrows are two-way because the pipeline did not curate directions.

1. Bilirubin beta-diglucuronide glucuronosohydrolase, EC 1.-.-.-, 3.2.1.31
   bis(beta-glucosyluronate)bilirubin + 2 H2O + 3 AH2 <-> 2 D-glucopyranuronate + 3 an oxidized electron acceptor + D-Urobilinogen  (intracellular)
   Genes: SAK_0824

2. L-glutamate:tRNA(Glu) ligase (AMP-forming), EC 6.1.1.17, 6.1.1.24
   ATP + L-glutamate + tRNA(Glu) <-> diphosphate(3-) + AMP + L-glutamyl-tRNA(Glu)  (intracellular)
   Genes: SAK_0165 or MetaCyc_GHD7_165_MONOMER

3. protoheme ferro-lyase (protoporphyrin-forming), EC 4.99.1.1
   2 H(+) + heme b <-> Fe(2+) + Protoporphyrin  (intracellular)

4. protoporphyrinogen-IX:oxygen oxidoreductase, EC 1.3.3.4
   3 hydrogen peroxide + Protoporphyrin <-> protoporphyrinogen(2-) + 3 dioxygen  (intracellular)

5. Coproporphyrinogen:oxygen oxidoreductase(decarboxylating), EC 1.3.3.3
   2 H(+) + dioxygen + coproporphyrinogen III(4-) <-> 2 CO(2) + 2 H2O + protoporphyrinogen(2-)  (intracellular)
   Genes: SAK_1013 or MetaCyc_GHD7_1014_MONOMER

6. coproporphyrinogen-III:S-adenosyl-L-methionine oxidoreductase(decarboxylating), EC 1.3.99.22
   2 CO(2) + 2 5'-deoxyadenosine + protoporphyrinogen(2-) + 2 L-methionine zwitterion <-> 2 S-adenosyl-L-methionine + coproporphyrinogen III(4-)  (intracellular)
   Genes: SAK_1013 or MetaCyc_GHD7_1014_MONOMER

7. Uroporphyrinogen-III carboxy-lyase, EC 4.1.1.37
   4 H(+) + uroporphyrinogen III(8-) <-> 4 CO(2) + coproporphyrinogen III(4-)  (intracellular)

Genes: SAK_1013, MetaCyc_GHD7_1014_MONOMER, SAK_0824, SAK_0165, MetaCyc_GHD7_165_MONOMER

Subsystem: Porphyrin and chlorophyll metabolism